A KEGG organism pathway
Organism: Legionella pneumophila subsp. pneumophila HL06041035 (serogroup 1) (Prokaryotes > Bacteria > other Gammaproteobacteria > Legionella)
Genes are placed on KEGG's reference pathway by orthology. The organism may not use every step.

Interactions and regulation (reference wiring, genes placed by orthology)
* Key: -> activation, -| inhibition, => induced expression, =| repressed expression, --- binding, -+- dissociation, ..> indirect effect, -/- lost interaction, ... state change.
* SidM is linked to 1-Phosphatidyl-1D-myo-inositol 4-phosphate (relation type not given)
* lidA is linked to 1-Phosphatidyl-1D-myo-inositol 4-phosphate (relation type not given)

Genes
* sdhA (LPV_0640): succinate dehydrogenase, flavoprotein subunit [K00239; EC 1.3.5.1]
* flaA (LPV_1451): flagellin [K02406]
* lvhB (LPV_0168): type IV secretion system protein VirB2 [K03197]
* lepA (LPV_2145): GTP-binding protein LepA [K03596]
* htpB (LPV_0808): Cpn60 chaperonin GroEL, large subunit of GroESL [K04077; EC 5.6.1.7]
* LPV_2850: structural toxin protein (hemagglutinin/hemolysin) RtxA [K11022]
* vipA (LPV_0487): VPS inhibitor protein A [K15476]
* SidM (LPV_2789): effector protein DrrA/SidM [K15480; EC 2.7.7.108]
* lidA (LPV_1077): effector protein LidA [K15481]
* LPV_1609: serine/threonine-protein kinase LegK1 [K15486; EC 2.7.1.-]
* lubX (LPV_3185): E3 ubiquitin-protein ligase LubX [K15488]

The pathway described above: Legionellosis - Legionella pneumophila subsp. pneumophila HL06041035 (serogroup 1)
KEGG pathway lph05134
Class: Human Diseases > Infectious disease: bacterial

Legionellosis is a potentially fatal infectious disease caused by the bacterium Legionella pneumophila and other legionella species. Two distinct clinical and epidemiological syndromes are associated with Legionella species: Legionnaires' disease is the more severe form of the infection, which may involve pneumonia, and Pontiac fever is a milder respiratory illness. The pathogenesis of L. pneumophila is derived from its growth within lung macrophages. One of the L. pneumophila's type IV secretion systems, the Dot/Icm secretion system, is of critical importance for its ability to replicate and to cause disease. The Dot/Icm substrates modulate multiple host cell processes and in particular, redirect trafficking of the L. pneumophila phagosome and mediate its conversion into an ER-derived organelle competent for intracellular bacterial replication. L. pneumophila also manipulates host cell death and survival pathways in a way that allows continued intracellular replication.
